One subsystem of agita_genomic (mishakula-group/Dechloromonas_agitata_GSM), a genome-scale metabolic model of an organism or community that the file does not name: 45 reactions and 3 genes.

reaction | equation | compartment | EC | gene rule | PMID
3-Hydroxypropionyl-CoA hydro-lyase | 3-Hydroxypropanoyl-CoA-c0 ⇌ H2O-c0 + Acrylyl-CoA-c0 | cytosol | 4.2.1.17 | NZ_KI912532_1_2270378_2272243 | -
3-Hydroxyisopentyl-CoA hydro-lyase | 3-Hydroxyisovaleryl-CoA-c0 ⇌ H2O-c0 + H+-c0 + Dimethylacryloyl-CoA-c0 | cytosol | 4.2.1.17 | NZ_KI912532_1_2270378_2272243 | -
3-methylcrotonyl-CoA:acetyl-CoA C-acyltransferase | CoA-c0 + 5-Methyl-3-oxo-4-hexenoyl-CoA ⇌ H+-c0 + Acetyl-CoA-c0 + Dimethylacryloyl-CoA-c0 | cytosol | 2.3.1.16 | NZ_KI912532_1_2268105_2269373 | -
acetyl-CoA:propanoyl-CoA 2-C-acetyltransferase | Acetyl-CoA-c0 + Propionyl-CoA-c0 ⇌ CoA-c0 + 2-Methylacetoacetyl-CoA-c0 | cytosol | 2.3.1.16 | NZ_KI912532_1_2268105_2269373 | -
Succinyl-CoA:acetyl-CoA C-acyltransferase | CoA-c0 + 3-Oxoadipyl-CoA-c0 → Acetyl-CoA-c0 + Succinyl-CoA-c0 | cytosol | 2.3.1.16 | NZ_KI912532_1_2268105_2269373 | -
butanoyl-CoA:acetyl-CoA C-butanoyltransferase | Acetyl-CoA-c0 + Butyryl-CoA-c0 ⇌ CoA-c0 + 3-Oxohexanoyl-CoA-c0 | cytosol | 2.3.1.16 | NZ_KI912532_1_2268105_2269373 | -
Octanoyl-CoA:acetyl-CoA C-acyltransferase | Acetyl-CoA-c0 + Octanoyl-CoA-c0 ⇌ CoA-c0 + 3-Oxodecanoyl-CoA-c0 | cytosol | 2.3.1.16 | NZ_KI912532_1_2268105_2269373 | -
myristoyl-CoA:acetylCoA C-myristoyltransferase | Acetyl-CoA-c0 + Myristoyl-CoA-c0 ⇌ CoA-c0 + 3-Oxopalmitoyl-CoA-c0 | cytosol | 2.3.1.16 | NZ_KI912532_1_2268105_2269373 | -
Decanoyl-CoA:acetyl-CoA C-acyltransferase | Acetyl-CoA-c0 + Decanoyl-CoA-c0 ⇌ CoA-c0 + 3-Oxododecanoyl-CoA-c0 | cytosol | 2.3.1.16 | NZ_KI912532_1_2268105_2269373 | -
Hexanoyl-CoA:acetyl-CoA C-acyltransferase | Acetyl-CoA-c0 + Hexanoyl-CoA ⇌ CoA-c0 + 3-Oxooctanoyl-CoA-c0 | cytosol | 2.3.1.16 | NZ_KI912532_1_2268105_2269373 | -
rxn03796 | CoA-c0 + Benzoyl acetyl-CoA ⇌ H+-c0 + Acetyl-CoA-c0 + Benzoyl-CoA-c0 | cytosol | 2.3.1.16 | NZ_KI912532_1_2268105_2269373 | -
Acyl-CoA:acetyl-CoA C-acyltransferase | Acetyl-CoA-c0 + Acyl-CoA-c0 ⇌ CoA-c0 + 3-Oxoacyl-CoA-c0 | cytosol | 2.3.1.16 | NZ_KI912532_1_2268105_2269373 | -
Lauroyl-CoA:acetyl-CoA C-acyltransferase | Acetyl-CoA-c0 + Lauroyl-CoA-c0 ⇌ CoA-c0 + 3-Oxotetradecanoyl-CoA-c0 | cytosol | 2.3.1.16 | NZ_KI912532_1_2268105_2269373 | -
rxn07681 | Acetyl-CoA-c0 + OPC6-CoA ⇌ CoA-c0 + 3-Oxo-OPC8-CoA | cytosol | 2.3.1.16 | NZ_KI912532_1_2268105_2269373 | -
rxn07685 | Acetyl-CoA-c0 + OPC4-CoA ⇌ CoA-c0 + 3-Oxo-OPC6-CoA | cytosol | 2.3.1.16 | NZ_KI912532_1_2268105_2269373 | -
rxn07689 | Acetyl-CoA-c0 + (+)-7-Isojasmonic acid CoA ⇌ CoA-c0 + 3-Oxo-OPC4-CoA | cytosol | 2.3.1.16 | NZ_KI912532_1_2268105_2269373 | -
rxn07727 | Acetyl-CoA-c0 + (4Z,7Z,10Z,13Z,16Z,19Z)-Docosahexaenoyl-CoA ⇌ CoA-c0 + (6Z,9Z,12Z,15Z,18Z,21Z)-3-Oxotetracosahexa-6,9,12,15,18,21-enoyl-CoA | cytosol | 2.3.1.16 | NZ_KI912532_1_2268105_2269373 | -
rxn07743 | Acetyl-CoA-c0 + (4Z,7Z,10Z,13Z,16Z)-Docosapentaenoyl-CoA ⇌ CoA-c0 + (6Z,9Z,12Z,15Z,18Z)-3-Oxotetracosapenta-6,9,12,15,18-enoyl-CoA | cytosol | 2.3.1.16 | NZ_KI912532_1_2268105_2269373 | -
7-methyl-3-oxo-6-octenoyl-CoA:acetyl-CoA C-acyltransferase | CoA-c0 + 7-Methyl-3-oxo-6-octenoyl-CoA ⇌ Acetyl-CoA-c0 + 5-Methylhex-4-enoyl-CoA | cytosol | 2.3.1.16 | NZ_KI912532_1_2268105_2269373 | -
3-ketoacyl-CoA thiolase | CoA-c0 + 3-Oxostearoyl-CoA-c0 → H+-c0 + Acetyl-CoA-c0 + Palmitoyl-CoA-c0 | cytosol | 2.3.1.16 | NZ_KI912532_1_2268105_2269373 | -
(3S)-3-hydroxyacyl-CoA hydro-lyase | H2O-c0 + 5-Carboxy-2-pentenoyl-CoA ⇌ H+-c0 + (3S)-3-Hydroxyadipyl-CoA-c0 | cytosol | 4.2.1.17 | NZ_KI912532_1_2270378_2272243 | -
acyl-CoA oxidase (octadecanoyl-CoA), peroxisomal | H+-c0 + O2-c0 + strcoa-c0 → H2O2-c0 + (2E)-Octadecenoyl-CoA-c0 | cytosol | 1.3.3.6 | NZ_KI912532_1_343137_344297 | -
3-hydroxyacyl-CoA dehydratase (3-hydroxyoctadecanoyl-CoA) | (S)-3-Hydroxyoctadecanoyl-CoA-c0 ⇌ H2O-c0 + (2E)-Octadecenoyl-CoA-c0 | cytosol | 4.2.1.17 | NZ_KI912532_1_2270378_2272243 | -
(S)-3-Hydroxydodecanoyl-CoA hydro-lyase | (S)-3-Hydroxydodecanoyl-CoA-c0 ⇌ H2O-c0 + (2E)-Dodecenoyl-CoA-c0 | cytosol | 4.2.1.17 | NZ_KI912532_1_2270378_2272243 | -
(2S,3S)-3-Hydroxy-2-methylbutanoyl-CoA hydro-liase | 2-methyl-3-hydroxy-butyryl-CoA-c0 ⇌ H2O-c0 + Tiglyl-CoA-c0 | cytosol | 4.2.1.17 | NZ_KI912532_1_2270378_2272243 | -
Enoyl-CoA-hydratase-1 | H2O-c0 + H+-c0 + Tiglyl-CoA-c0 ⇌ 3-Hydroxy-2-methyl-butyryl-CoA | cytosol | 4.2.1.17 | NZ_KI912532_1_2270378_2272243 | -
(S)-3-Hydroxyisobutyryl-CoA hydro-lyase | H2O-c0 + Methacrylyl-CoA-c0 ⇌ (S)-3-Hydroxyisobutyryl-CoA-c0 | cytosol | 4.2.1.17 | NZ_KI912532_1_2270378_2272243 | -
(S)-3-Hydroxyhexadecanoyl-CoA hydro-lyase | (S)-3-Hydroxyhexadecanoyl-CoA-c0 ⇌ H2O-c0 + (2E)-Hexadecenoyl-CoA-c0 | cytosol | 4.2.1.17 | NZ_KI912532_1_2270378_2272243 | -
(S)-3-Hydroxytetradecanoyl-CoA hydro-lyase | (S)-3-Hydroxytetradecanoyl-CoA-c0 ⇌ H2O-c0 + (2E)-Tetradecenoyl-CoA-c0 | cytosol | 4.2.1.17 | NZ_KI912532_1_2270378_2272243 | -
(S)-Hydroxydecanoyl-CoA hydro-lyase | (S)-Hydroxydecanoyl-CoA-c0 ⇌ H2O-c0 + (2E)-Decenoyl-CoA-c0 | cytosol | 4.2.1.17 | NZ_KI912532_1_2270378_2272243 | -
(S)-Hydroxyoctanoyl-CoA hydro-lyase | (S)-Hydroxyoctanoyl-CoA-c0 ⇌ H2O-c0 + (2E)-Octenoyl-CoA-c0 | cytosol | 4.2.1.17 | NZ_KI912532_1_2270378_2272243 | -
(S)-Hydroxyhexanoyl-CoA hydro-lyase | (S)-Hydroxyhexanoyl-CoA-c0 ⇌ H2O-c0 + (2E)-Hexenoyl-CoA-c0 | cytosol | 4.2.1.17 | NZ_KI912532_1_2270378_2272243 | -
cis-2-Methyl-5-isopropylhexa-2,5-dienoyl-CoA hydro-lyase | H2O-c0 + cis-2-Methyl-5-isopropylhexa-2,5-dienoyl-CoA ⇌ 3-Hydroxy-2,6-dimethyl-5-methylene-heptanoyl-CoA | cytosol | 4.2.1.17 | NZ_KI912532_1_2270378_2272243 | -
trans-2-Methyl-5-isopropylhexa-2,5-dienoyl-CoA hydro-lyase | H2O-c0 + trans-2-Methyl-5-isopropylhexa-2,5-dienoyl-CoA ⇌ 3-Hydroxy-2,6-dimethyl-5-methylene-heptanoyl-CoA | cytosol | 4.2.1.17 | NZ_KI912532_1_2270378_2272243 | -
(3S)-3-Hydroxyacyl-CoA hydro-lyase | (S)-3-Hydroxyacyl-CoA-c0 ⇌ H2O-c0 + trans-2-Enoyl-CoA | cytosol | 4.2.1.17 | NZ_KI912532_1_2270378_2272243 | -
(3R)-3-Hydroxyacyl-CoA hydro-lyase | (R)-3-Hydroxyacyl-CoA ⇌ H2O-c0 + cis-2,3-Dehydroacyl-CoA | cytosol | 4.2.1.17 | NZ_KI912532_1_2270378_2272243 | -
rxn07679 | 3-Hydroxy-OPC8-CoA ⇌ H2O-c0 + trans-2-Enoyl-OPC8-CoA | cytosol | 4.2.1.17 | NZ_KI912532_1_2270378_2272243 | -
rxn07683 | 3-Hydroxy-OPC6-CoA ⇌ H2O-c0 + trans-2-Enoyl-OPC6-CoA | cytosol | 4.2.1.17 | NZ_KI912532_1_2270378_2272243 | -
rxn07687 | 3-Hydroxy-OPC4-CoA ⇌ H2O-c0 + trans-2-Enoyl-OPC4-CoA | cytosol | 4.2.1.17 | NZ_KI912532_1_2270378_2272243 | -
3-hydroxy-5-methylhex-4-enoyl-CoA hydro-lyase | H2O-c0 + (2E)-5-Methylhexa-2,4-dienoyl-CoA ⇌ 3-Hydroxy-5-methylhex-4-enoyl-CoA | cytosol | 4.2.1.17 | NZ_KI912532_1_2270378_2272243 | -
Enoyl-CoA hydratase | H2O-c0 + H+-c0 + Methacrylyl-CoA-c0 ⇌ 3-Hydroxyisobutyryl-CoA | cytosol | 4.2.1.17 | NZ_KI912532_1_2270378_2272243 | -
acyl-CoA oxidase (hexadecanoyl-CoA), peroxisomal | O2-c0 + Palmitoyl-CoA-c0 → H2O2-c0 + (2E)-Hexadecenoyl-CoA-c0 | cytosol | 1.3.3.6 | NZ_KI912532_1_343137_344297 | -
acyl-CoA oxidase | O2-c0 + Myristoyl-CoA-c0 → H2O2-c0 + (2E)-Tetradecenoyl-CoA-c0 | cytosol | 1.3.3.6 | NZ_KI912532_1_343137_344297 | -
acyl-CoA oxidase (dodecanoyl-CoA), peroxisomal | O2-c0 + Lauroyl-CoA-c0 → H2O2-c0 + (2E)-Dodecenoyl-CoA-c0 | cytosol | 1.3.3.6 | NZ_KI912532_1_343137_344297 | -
acyl-CoA oxidase (decanoyl-CoA), peroxisomal | O2-c0 + Decanoyl-CoA-c0 → H2O2-c0 + (2E)-Decenoyl-CoA-c0 | cytosol | 1.3.3.6 | NZ_KI912532_1_343137_344297 | -

Subsystem: docosahexaenoate biosynthesis III (6-desaturase, mammals)